Aminobenzoate degradation in Salmonella typhimurium (strain 4/74)
Subsystem of Path2Models BMID000000141954, a genome-scale metabolic model of Salmonella typhimurium (strain 4/74). It holds 4 reactions and 5 genes.
The model assigns no subsystems; reactions are grouped by the KEGG pathway of their KEGG reaction, so a group may be only a fragment of its pathway. Arrows are two-way because the pipeline did not curate directions.

reaction | equation | compartment | EC | gene rule | PMID
MNXR1863_i: (S)-3-Hydroxybutanoyl-CoA hydro-lyase | H2O + crotonoyl-CoA(4-) ⇌ (S)-3-hydroxybutanoyl-CoA(4-) | intracellular | 4.2.1.-, 4.2.1.116, 4.2.1.17, 4.2.1.55 | STM474_2487 or STM474_4161 | -
MNXR6332_i: 4-Nitrophenyl phosphate phosphohydrolase | H2O + 4-nitrophenyl phosphate ⇌ H(+) + 4-nitrophenolate + phosphate | intracellular | 3.1.3.1, 3.1.3.2, 3.1.3.41 | STM474_4443 or STM474_4514 | -
MNXR59251_i: Benzoyl phosphate phosphohydrolase | H2O + Benzoyl phosphate ⇌ 2 H(+) + benzoate + phosphate | intracellular | 3.6.1.7 | STM474_1075 | -
MNXR9744_i: benzoate:CoA ligase (AMP-forming) | diphosphate(3-) + AMP + benzoyl-CoA ⇌ CoA + benzoate + ATP | intracellular | 6.2.1.25 | - | -